Cardiolipin Biosynthesis CL(i-13:0/a-13:0/i-22:0/i-17:0)[rac] (SMP0357781)

Organism: Homo sapiens
Category: Metabolite Pathway / Metabolic

Description:
Cardiolipin (CL) is an important component of the inner mitochondrial membrane where it constitutes about 20% of the total lipid composition. It is essential for the optimal function of numerous enzymes that are involved in mitochondrial energy metabolism (Wikipedia). Cardiolipin biosynthesis occurs mainly in the mitochondria, but there also exists an alternative synthesis route for CDP-diacylglycerol that takes place in the endoplasmic reticulum. This second route may supplement this pathway. All membrane-localized enzymes are coloured dark green in the image. First, dihydroxyacetone phosphate (or glycerone phosphate) from glycolysis is used by the cytosolic enzyme glycerol-3-phosphate dehydrogenase [NAD(+)] to synthesize sn-glycerol 3-phosphate. Second, the mitochondrial outer membrane enzyme glycerol-3-phosphate acyltransferase esterifies an acyl-group to the sn-1 position of sn-glycerol 3-phosphate to form 1-acyl-sn-glycerol 3-phosphate (lysophosphatidic acid or LPA). Third, the enzyme 1-acyl-sn-glycerol-3-phosphate acyltransferase converts LPA into phosphatidic acid (PA or 1,2-diacyl-sn-glycerol 3-phosphate) by esterifying an acyl-group to the sn-2 position of the glycerol backbone. PA is then transferred to the inner mitochondrial membrane to continue cardiolipin synthesis. Fourth, magnesium-dependent phosphatidate cytidylyltransferase catalyzes the conversion of PA into CDP-diacylglycerol. Fifth, CDP-diacylglycerol--glycerol-3-phosphate 3-phosphatidyltransferase synthesizes phosphatidylglycerophosphate (PGP). Sixth, phosphatidylglycerophosphatase and protein-tyrosine phosphatase dephosphorylates PGP to form phosphatidylglycerol (PG). Last, cardiolipin synthase catalyzes the synthesis of cardiolipin by transferring a phosphatidyl group from a second CDP-diacylglycerol to PG. It requires a divalent metal cation cofactor.

Proteins:
Glycerol-3-phosphate dehydrogenase [NAD(+)], cytoplasmic (GPD1, P21695); 1-Acyl-sn-glycerol-3-phosphate acyltransferase epsilon (AGPAT5, Q9NUQ2); Phosphatidate cytidylyltransferase 2 (CDS2, O95674); CDP-diacylglycerol--glycerol-3-phosphate 3-phosphatidyltransferase, mitochondrial (PGS1, Q32NB8); Phosphatidylglycerophosphatase and protein-tyrosine phosphatase 1 (PTPMT1, Q8WUK0); Cardiolipin synthase (CRLS1, Q9UJA2); Glycerol-3-phosphate acyltransferase

Genes in the diagram:
GPAM

Metabolites:
Anteisotridecanoyl-CoA; CDP-DG(i-13:0/a-13:0); CDP-DG(i-22:0/i-17:0); Coenzyme A; Cytidine monophosphate; Cytidine triphosphate; Dihydroxyacetone phosphate; Glycerol 3-phosphate; Hydrogen Ion; Isotridecanoyl-CoA; LysoPA(i-13:0/0:0); NAD; NADH; PA(i-13:0/a-13:0); PG(16:0/16:0); PGP(i-13:0/a-13:0); Phosphate; Pyrophosphate; Water

Reactions among these elements:
1. Dihydroxyacetone phosphate + NADH => Glycerol 3-phosphate + NAD; catalyst: Glycerol-3-phosphate dehydrogenase [NAD(+)], cytoplasmic (GPD1)
2. Isotridecanoyl-CoA + Glycerol 3-phosphate => Coenzyme A + LysoPA(i-13:0/0:0); catalyst: Glycerol-3-phosphate acyltransferase (GPAM)
3. LysoPA(i-13:0/0:0) + Anteisotridecanoyl-CoA => PA(i-13:0/a-13:0) + Coenzyme A; catalyst: 1-Acyl-sn-glycerol-3-phosphate acyltransferase epsilon (AGPAT5)
4. Cytidine triphosphate + PA(i-13:0/a-13:0) => Pyrophosphate + CDP-DG(i-13:0/a-13:0); catalyst: Phosphatidate cytidylyltransferase 2 (CDS2)
5. CDP-DG(i-13:0/a-13:0) + Glycerol 3-phosphate => PGP(i-13:0/a-13:0) + Cytidine monophosphate; catalyst: CDP-diacylglycerol--glycerol-3-phosphate 3-phosphatidyltransferase, mitochondrial (PGS1)

References:
PMID 16678169, PMID 21173190, PMID 22409430, PMID 18238778, PMID 24549054, PMID 7772607, PMID 14702039, PMID 17974005